glycolysis IV (plant cytosol) in Ruminococcus sp. 5
Subsystem of Generated by homology with MetaCyc database (JunGeng/Microbiota-D3), a genome-scale metabolic model of Ruminococcus sp. 5. It holds 8 reactions and 10 genes.

reaction | equation | compartment | EC | gene rule | PMID
6-phosphofructokinase;6-phosphofructose kinase | ATP + beta-D-fructofuranose 6-phosphate => ADP + beta-D-fructose 1,6-bisphosphate + H+ | system | 2.7.1.11 | WP_008706927.1 or WP_020993323.1 | -
fructose-bisphosphate aldolase;fructose-1,6-bisphosphate aldolase;D-fructose-1,6-bisphosphate D-glyceraldehyde-3-phosphate-lyase (glycerone-phosphate-forming);fructose bisphosphate aldolase;D-fructose 1,6-bisphosphate aldolase | beta-D-fructose 1,6-bisphosphate <=> glycerone phosphate + D-glyceraldehyde 3-phosphate | system | 4.1.2.13 | WP_008707962.1 | -
triose phosphate isomerase;D-glyceraldehyde-3-phosphate aldose-ketose-isomerase;triosephosphate isomerase;triose-phosphate isomerase | D-glyceraldehyde 3-phosphate <=> glycerone phosphate | system | 5.3.1.1 | WP_008704058.1 or WP_008704060.1 | -
glyceraldehyde-3-phosphate dehydrogenase;NAD-dependent glyceraldehyde-3-phosphate dehydrogenase;NAD+-dependent glyceraldehyde-3-phosphate dehydrogenase;glyceraldehyde 3-phosphate dehydrogenase | D-glyceraldehyde 3-phosphate + NAD+ + phosphate <=> 3-phospho-D-glyceroyl-phosphate + NADH + H+ | system | 1.2.1.12 | WP_008704062.1 | -
phosphoglycerate kinase;3-phosphoglycerate kinase | ATP + 3-phospho-D-glycerate <=> ADP + 3-phospho-D-glyceroyl-phosphate | system | 2.7.2.3 | WP_008704060.1 | -
2,3-bisphosphoglycerate-independent phosphoglycerate mutase;2,3-bisphosphoglycerate-dependent phosphoglycerate mutase;cofactor-independent phosphoglycerate mutase | 2-phospho-D-glycerate <=> 3-phospho-D-glycerate | system | 5.4.2.12 | WP_008704048.1 | -
enolase;phosphoglycerate enolase;phosphopyruvate hydratase | 2-phospho-D-glycerate <=> phosphoenolpyruvate + H2O | system | 4.2.1.11 | WP_008708204.1 or WP_044952547.1 | -
pyruvate kinase | ADP + phosphoenolpyruvate + H+ => ATP + pyruvate | system | 2.7.1.40 | WP_008706820.1 | -

Genes: WP_008704062.1, WP_008707962.1, WP_008706927.1, WP_020993323.1, WP_008704048.1, WP_008708204.1, WP_044952547.1, WP_008704058.1, WP_008704060.1, WP_008706820.1